# Degradation of aromatic compounds - Macrococcus armenti
KEGG pathway mary01220
Organism: Macrococcus armenti (Prokaryotes > Bacteria > Bacilli > Macrococcus)
Derived from the reference map by orthology, which does not show that the pathway is active here.
Class: Pathway map

[Reactions]
Catechol => 2-Hydroxymuconate semialdehyde. Catechol + Oxygen <=> 2-Hydroxymuconate semialdehyde (R00816, EC 1.13.11.2). Catalysed by catechol 2,3-dioxygenase: LAU42_10220.
2-Hydroxymuconate <=> gamma-Oxalocrotonate (R03966, EC 5.3.2.6). Catalysed by 4-oxalocrotonate tautomerase: LAU42_05495.
4-Methylcatechol => 2-Hydroxy-5-methyl-cis,cis-muconic semialdehyde. 4-Methylcatechol + Oxygen <=> 2-Hydroxy-5-methyl-cis,cis-muconic semialdehyde (R05295, EC 1.13.11.2). Catalysed by catechol 2,3-dioxygenase: LAU42_10220.
2-Hydroxy-5-methyl-cis,cis-muconate <=> 2-Oxo-5-methyl-cis-muconate (R05389, EC 5.3.2.6). Catalysed by 4-oxalocrotonate tautomerase: LAU42_05495.
2,3-Dihydroxytoluene => 2-Hydroxy-6-keto-2,4-heptadienoate. 2,3-Dihydroxytoluene + Oxygen <=> 2-Hydroxy-6-keto-2,4-heptadienoate (R04089, EC 1.13.11.2). Catalysed by catechol 2,3-dioxygenase: LAU42_10220.
3-Vinylcatechol => 2-Hydroxy-6-oxoocta-2,4,7-trienoate. 3-Vinylcatechol + Oxygen <=> 2-Hydroxy-6-oxoocta-2,4,7-trienoate (R05404, EC 1.13.11.2). Catalysed by catechol 2,3-dioxygenase: LAU42_10220.
